Transport, extracellular in Staphylococcus epidermidis VCU045 (part 1 of 2)
Subsystem of AGORA2 Staphylococcus epidermidis VCU045, a genome-scale metabolic model of Staphylococcus epidermidis VCU045, version 2.01. It holds 177 reactions and 144 genes.

1. 2-Oxobutanoate transport via proton symport, reversible (2OBUTt2r)
   2-Oxobutanoate [extracellular space] + H+ [extracellular space] ⇌ 2-Oxobutanoate [cytosol] + H+ [cytosol]

2. 5-Aminosalicylic Acid (Mesalamine) transport via proton symport (5ASAt2r)
   5-Aminosalicylic Acid (Mesalamine) [extracellular space] + H+ [extracellular space] ⇌ 5-Aminosalicylic Acid (Mesalamine) [cytosol] + H+ [cytosol]

3. 4-Aminobenzoyl-Beta-Alanine transport via proton symport (ABZ_ALA_Bt2r)
   4-Aminobenzoyl-Beta-Alanine [extracellular space] + H+ [extracellular space] ⇌ 4-Aminobenzoyl-Beta-Alanine [cytosol] + H+ [cytosol]

4. Acetaldehyde Reversible Transport (ACALDt)
   Acetaldehyde [extracellular space] ⇌ Acetaldehyde [cytosol]

5. N-Acetyl-D-glucosamine transport via PEP:Pyr PTS (ACGApts), EC 2.7.1.69
   N-acetyl-D-glucosamine [extracellular space] + Phosphoenolpyruvate [cytosol] → N-acetyl-D-glucosamine 6-phosphate(2-) [cytosol] + Pyruvate [cytosol]
   Genes: SEVCU045_RS04930 and SEVCU045_RS08910 and unknown gene and SEVCU045_RS08910

6. R acetoin diffusion (ACTNdiff)
   (R)-Acetoin [extracellular space] ⇌ (R)-Acetoin [cytosol]

7. acetate transporter (ACtr)
   Acetate [extracellular space] ⇌ Acetate [cytosol]

8. Adenosine Transport Cnt3 (ADNCNT3tc)
   Adenosine [extracellular space] + H+ [extracellular space] ⇌ Adenosine [cytosol] + H+ [cytosol]
   Genes: SEVCU045_RS10675

9. Adenosylcobalamin transport via ABC system (ADOCBLabc)
   Adenosylcobalamin [extracellular space] + ATP [cytosol] + H2O [cytosol] → Adenosylcobalamin [cytosol] + ADP [cytosol] + H+ [cytosol] + phosphate [cytosol]
   Genes: 904321.3.2357_55.peg or 904321.3.567_55.peg

10. 2-oxoglutarate reversible transport via symport (AKGt2r)
   2-Oxoglutarate [extracellular space] + H+ [extracellular space] ⇌ 2-Oxoglutarate [cytosol] + H+ [cytosol]
   Genes: SEVCU045_RS05670

11. L-alanyl-L-aspartate transport via ABC system (ALAASPabc)
   L-alanyl-L-aspartate [extracellular space] + ATP [cytosol] + H2O [cytosol] → ADP [cytosol] + L-alanyl-L-aspartate [cytosol] + H+ [cytosol] + phosphate [cytosol]
   Genes: SEVCU045_RS10795 or SEVCU045_RS10805 or SEVCU045_RS10800 or SEVCU045_RS05460 or SEVCU045_RS10790

12. L-alanyl-L-glutamine transport via ABC system (ALAGLNabc)
   L-alanyl-L-glutamine [extracellular space] + ATP [cytosol] + H2O [cytosol] → ADP [cytosol] + L-alanyl-L-glutamine [cytosol] + H+ [cytosol] + phosphate [cytosol]
   Genes: SEVCU045_RS10795 or SEVCU045_RS10805 or SEVCU045_RS10800 or SEVCU045_RS05460 or SEVCU045_RS10790

13. L-alanyl-L-glutamate transport via ABC system (ALAGLUabc)
   L-alanyl-L-glutamate [extracellular space] + ATP [cytosol] + H2O [cytosol] → ADP [cytosol] + L-alanyl-L-glutamate [cytosol] + H+ [cytosol] + phosphate [cytosol]
   Genes: SEVCU045_RS10795 or SEVCU045_RS10805 or SEVCU045_RS10800 or SEVCU045_RS05460 or SEVCU045_RS10790

14. L-alanylglycine transport via ABC system (ALAGLYabc)
   L-alanylglycine [extracellular space] + ATP [cytosol] + H2O [cytosol] → ADP [cytosol] + L-alanylglycine [cytosol] + H+ [cytosol] + phosphate [cytosol]
   Genes: SEVCU045_RS10795 or SEVCU045_RS10805 or SEVCU045_RS10800 or SEVCU045_RS05460 or SEVCU045_RS10790

15. L-alanyl-L-histidine transport via ABC system (ALAHISabc)
   L-alanyl-L-histidine [extracellular space] + ATP [cytosol] + H2O [cytosol] → ADP [cytosol] + L-alanyl-L-histidine [cytosol] + H+ [cytosol] + phosphate [cytosol]
   Genes: SEVCU045_RS10795 or SEVCU045_RS10805 or SEVCU045_RS10800 or SEVCU045_RS05460 or SEVCU045_RS10790

16. L-alanyl-L-leucine transport via ABC system (ALALEUabc)
   L-alanyl-L-leucine [extracellular space] + ATP [cytosol] + H2O [cytosol] → ADP [cytosol] + L-alanyl-L-leucine [cytosol] + H+ [cytosol] + phosphate [cytosol]
   Genes: SEVCU045_RS10795 or SEVCU045_RS10805 or SEVCU045_RS10800 or SEVCU045_RS05460 or SEVCU045_RS10790

17. Transport of Alanine via Pat4 (ALAPAT4te)
   L-alanine [extracellular space] ⇌ L-alanine [cytosol]
   Genes: 904321.3.1679.peg or 904321.3.1857.peg or 904321.3.2196.peg

18. L-alanyl-L-threonine transport via ABC system (ALATHRabc)
   L-alanyl-L-threonine [extracellular space] + ATP [cytosol] + H2O [cytosol] → ADP [cytosol] + L-alanyl-L-threonine [cytosol] + H+ [cytosol] + phosphate [cytosol]
   Genes: SEVCU045_RS10795 or SEVCU045_RS10805 or SEVCU045_RS10800 or SEVCU045_RS05460 or SEVCU045_RS10790

19. L-alanine transport in via proton symport (ALAt2)
   L-alanine [extracellular space] + H+ [extracellular space] → L-alanine [cytosol] + H+ [cytosol]
   Genes: SEVCU045_RS07800

20. Allatoin transport in via proton symport (ALLTNt2r)
   Allantoin [extracellular space] + H+ [extracellular space] ⇌ Allantoin [cytosol] + H+ [cytosol]
   Genes: SEVCU045_RS00355 or WP_002456727.1

21. arbutin transport via PEP:Pyr PTS (ARBTpts)
   Arbutin [extracellular space] + Phosphoenolpyruvate [cytosol] → Arbutin 6-phosphate [cytosol] + Pyruvate [cytosol]
   Genes: SEVCU045_RS04930 and unknown genes

22. L-arabinose transport via ABC system (ARBabc), EC 3.6.3.17
   L-arabinose [extracellular space] + ATP [cytosol] + H2O [cytosol] → ADP [cytosol] + L-arabinose [cytosol] + H+ [cytosol] + phosphate [cytosol]
   Genes: SEVCU045_RS04650

23. arsenobetaine transport in via ABC system (ARSENBabc)
   Arsenobetaine [extracellular space] + ATP [cytosol] + H2O [cytosol] → ADP [cytosol] + Arsenobetaine [cytosol] + H+ [cytosol] + phosphate [cytosol]
   Genes: unknown gene and SEVCU045_RS10540 and unknown gene

24. arsenobetaine transport in via proton symport (ARSENBt2)
   Arsenobetaine [extracellular space] + H+ [extracellular space] ⇌ Arsenobetaine [cytosol] + H+ [cytosol]
   Genes: SEVCU045_RS07765 or SEVCU045_RS09450

25. arsenite transport via diffusion (ASO3t)
   arsenite [extracellular space] ⇌ arsenite [cytosol]
   Genes: SEVCU045_RS09495 or SEVCU045_RS09850 or SEVCU045_RS09855

26. Arsenate transport via permease (ASO4t)
   arsenate [extracellular space] ⇌ arsenate [cytosol]
   Genes: SEVCU045_RS09495 or SEVCU045_RS09855 or SEVCU045_RS09850

27. L-aspartate reversible transport via proton symport (ASPt2r)
   L-aspartate [extracellular space] + H+ [extracellular space] ⇌ L-aspartate [cytosol] + H+ [cytosol]
   Genes: SEVCU045_RS02740

28. Biotin transport via ABC system (BTNabc)
   ATP [cytosol] + Biotin [extracellular space] + H2O [cytosol] → ADP [cytosol] + Biotin [cytosol] + H+ [cytosol] + phosphate [cytosol]
   Genes: 904321.3.651_16.peg

29. Benzamide transport via proton symport (BZAMt2r)
   Benzamide [extracellular space] + H+ [extracellular space] ⇌ Benzamide [cytosol] + H+ [cytosol]

30. Balsalazide transport via proton symport (BZDt2r)
   Balsalazide [extracellular space] + H+ [extracellular space] ⇌ Balsalazide [cytosol] + H+ [cytosol]

31. beta-glucuronidase reaction product export Benzoate (BZte)
   benzoate [cytosol] → benzoate [extracellular space]

32. Calcium transport via proton antiport, irreversible (CAt4i)
   calcium(2+) [extracellular space] + H+ [cytosol] → calcium(2+) [cytosol] + H+ [extracellular space]

33. cadmium transport out via ABC system (CD2abc1), EC 3.6.3.3, 3.6.3.46
   ATP [cytosol] + Cadmium [cytosol] + H2O [cytosol] → ADP [cytosol] + Cadmium [extracellular space] + H+ [cytosol] + phosphate [cytosol]
   Genes: SEVCU045_RS09460 or SEVCU045_RS11340 or SEVCU045_RS11335

34. L-cysteinylglycine transport via ABC system (CGLYabc)
   ATP [cytosol] + L-cysteinylglycine [extracellular space] + H2O [cytosol] → ADP [cytosol] + L-cysteinylglycine [cytosol] + H+ [cytosol] + phosphate [cytosol]
   Genes: SEVCU045_RS10795 or SEVCU045_RS10805 or SEVCU045_RS10800 or SEVCU045_RS05460 or SEVCU045_RS10790

35. choline transport via ABC system (CHLabc)
   ATP [cytosol] + Choline [extracellular space] + H2O [cytosol] → ADP [cytosol] + Choline [cytosol] + H+ [cytosol] + phosphate [cytosol]
   Genes: ((SEVCU045_RS02490 or SEVCU045_RS05530) and (SEVCU045_RS02505 or SEVCU045_RS05545) and (SEVCU045_RS02500 or SEVCU045_RS05540) and (SEVCU045_RS02495 or SEVCU045_RS05535)) or SEVCU045_RS10535

36. choline transport via proton symport, reversible (CHLt2r)
   Choline [extracellular space] + H+ [extracellular space] ⇌ Choline [cytosol] + H+ [cytosol]
   Genes: SEVCU045_RS00515

37. Choline ABC transport (CHOLabc)
   ATP [cytosol] + Choline sulfate [extracellular space] + H2O [cytosol] → ADP [cytosol] + Choline sulfate [cytosol] + H+ [cytosol] + phosphate [cytosol]
   Genes: (SEVCU045_RS02505 or SEVCU045_RS05545) and (SEVCU045_RS02490 or SEVCU045_RS05530) and (SEVCU045_RS02500 or SEVCU045_RS05540) and (SEVCU045_RS05535 or SEVCU045_RS02495)

38. CO2 Transporter via Diffusion (CO2t)
   CO2 [extracellular space] ⇌ CO2 [cytosol]

39. cobalt transport in/out via permease (no H+) (COBALTt5)
   Co2+ [cytosol] ⇌ Co2+ [extracellular space]
   Genes: SEVCU045_RS03535 or SEVCU045_RS02770

40. L-carnitine transport via ABC system (CRNabc)
   ATP [cytosol] + L-Carnitine [extracellular space] + H2O [cytosol] → ADP [cytosol] + L-Carnitine [cytosol] + H+ [cytosol] + phosphate [cytosol]
   Genes: (SEVCU045_RS02505 or SEVCU045_RS05545) and (SEVCU045_RS02490 or SEVCU045_RS05530) and (SEVCU045_RS05540 or SEVCU045_RS02500) and (SEVCU045_RS02495 or SEVCU045_RS05535)

41. cytosine transport in via proton symport (CSNt2)
   cytosine [extracellular space] + H+ [extracellular space] → cytosine [cytosol] + H+ [cytosol]
   Genes: SEVCU045_RS00355

42. Crotono-betaine ABC transport (CTBTabc)
   ATP [cytosol] + crotonobetaine [extracellular space] + H2O [cytosol] → ADP [cytosol] + crotonobetaine [cytosol] + H+ [cytosol] + phosphate [cytosol]
   Genes: unknown gene and SEVCU045_RS10540 and unknown gene

43. L-cysteine reversible transport via proton symport (CYSt2r)
   L-cysteine [extracellular space] + H+ [extracellular space] ⇌ L-cysteine [cytosol] + H+ [cytosol]

44. Cytidine Transport in via Proton Symport, Reversible (CYTDt2r)
   Cytidine [extracellular space] + H+ [extracellular space] ⇌ Cytidine [cytosol] + H+ [cytosol]
   Genes: SEVCU045_RS10675

45. diacetyl transport out via proton antiport (DACTt3)
   Diacetyl [cytosol] + H+ [extracellular space] → Diacetyl [extracellular space] + H+ [cytosol]

46. deoxyadenosine transport in via proton symport reversible (DADNt2r)
   2-deoxyadenosine [extracellular space] + H+ [extracellular space] ⇌ 2-deoxyadenosine [cytosol] + H+ [cytosol]
   Genes: SEVCU045_RS10675 and unknown gene

47. D-Alanine Transport via Proton Symport (DALAt2r)
   D-alanine [extracellular space] + H+ [extracellular space] ⇌ D-alanine [cytosol] + H+ [cytosol]
   Genes: (SEVCU045_RS02555 or WP_001830761.1 or SEVCU045_RS00765 or SEVCU045_RS03410) or SEVCU045_RS07800 or (unknown gene and (SEVCU045_RS03410 or SEVCU045_RS00765 or WP_001830761.1 or SEVCU045_RS02555))

48. deoxycytidine transport in via proton symport reversible (DCYTt2r)
   Deoxycytidine [extracellular space] + H+ [extracellular space] ⇌ Deoxycytidine [cytosol] + H+ [cytosol]
   Genes: SEVCU045_RS10675

49. Gemcitabine (2,2-difluorodeoxycytidine) Purine nucleoside ABC transporter (DFDCYTDabc)
   ATP [cytosol] + Gemcitabine [extracellular space] + H2O [cytosol] → ADP [cytosol] + Gemcitabine [cytosol] + H+ [cytosol] + phosphate [cytosol]

50. 2,2-Difluorodeoxyuridine export (DFDURIte)
   2,2-Difluorodeoxyuridine [cytosol] → 2,2-Difluorodeoxyuridine [extracellular space]

51. deoxyguanosine transport in via proton symport (DGSNt2)
   Deoxyguanosine [extracellular space] + H+ [extracellular space] → Deoxyguanosine [cytosol] + H+ [cytosol]
   Genes: SEVCU045_RS10675

52. deoxyinosine transport in via proton symport (DINSt2)
   Deoxyinosine [extracellular space] + H+ [extracellular space] → Deoxyinosine [cytosol] + H+ [cytosol]
   Genes: SEVCU045_RS10675

53. Deoxyribose transport via ABC system (DRIBabc)
   ATP [cytosol] + 2-deoxy-D-ribose [extracellular space] + H2O [cytosol] → ADP [cytosol] + 2-deoxy-D-ribose [cytosol] + H+ [cytosol] + phosphate [cytosol]
   Genes: SEVCU045_RS08995 and unknown genes

54. d_Serine transport via proton symport (DSERt2r)
   H+ [extracellular space] + D-serine [extracellular space] ⇌ H+ [cytosol] + D-serine [cytosol]
   Genes: SEVCU045_RS02555 or WP_001830761.1 or SEVCU045_RS03410 or SEVCU045_RS00765

55. deoxyuridine transport in via proton symport (DURIt2)
   Deoxyuridine [extracellular space] + H+ [extracellular space] → Deoxyuridine [cytosol] + H+ [cytosol]
   Genes: SEVCU045_RS10675

56. D-Lactate Transport via Proton Symport (D_LACt2)
   H+ [extracellular space] + D-lactate [extracellular space] ⇌ H+ [cytosol] + D-lactate [cytosol]

57. ethanol reversible transport via proton symport (ETOHt2r)
   Ethanol [extracellular space] + H+ [extracellular space] ⇌ Ethanol [cytosol] + H+ [cytosol]

58. Fucose 1-phosphate transport via phosphate antiport (F1PPt)
   L-Fucose 1-phosphate [extracellular space] + 2 phosphate [cytosol] ⇌ L-Fucose 1-phosphate [cytosol] + 2 phosphate [extracellular space]
   Genes: SEVCU045_RS09595

59. iron (II) transport via ABC system (FE2abc)
   ATP [cytosol] + Fe2+ [extracellular space] + H2O [cytosol] → ADP [cytosol] + Fe2+ [cytosol] + H+ [cytosol] + phosphate [cytosol]
   Genes: SEVCU045_RS05400 or (SEVCU045_RS00630 or WP_002456696.1)

60. iron (III) transport via ABC system (FE3abc), EC 3.6.3.30
   ATP [cytosol] + Fe3+ [extracellular space] + H2O [cytosol] → ADP [cytosol] + Fe3+ [cytosol] + H+ [cytosol] + phosphate [cytosol]

61. Ferrichrome transport via ABC module (FECRMabc)
   ATP [cytosol] + Ferrichrome [extracellular space] + H2O [cytosol] → ADP [cytosol] + Ferrichrome [cytosol] + H+ [cytosol] + phosphate [cytosol]
   Genes: ((SEVCU045_RS10475 or SEVCU045_RS10470) and SEVCU045_RS10460 and SEVCU045_RS10465) or (SEVCU045_RS08690 and SEVCU045_RS08685) or SEVCU045_RS08680

62. iron (III) dicitrate transport via ABC system (FEDCabc)
   ATP [cytosol] + 2 Citrate [extracellular space] + Fe3+ [extracellular space] + H2O [cytosol] → ADP [cytosol] + 2 Citrate [cytosol] + Fe3+ [cytosol] + H+ [cytosol] + phosphate [cytosol]
   Genes: SEVCU045_RS00010

63. formate transport in via proton symport (FORt2r)
   Formate [extracellular space] + H+ [extracellular space] ⇌ Formate [cytosol] + H+ [cytosol]
   Genes: SEVCU045_RS02645

64. D-fructose transport via PEP:Pyr PTS (FRUpts)
   D-Fructose [extracellular space] + Phosphoenolpyruvate [cytosol] → D-Fructose 1-phosphate [cytosol] + Pyruvate [cytosol]
   Genes: SEVCU045_RS05215 and SEVCU045_RS05215 and SEVCU045_RS05215 and unknown gene and SEVCU045_RS04930

65. Glucose-6-phosphate transport via phosphate antiport (G6Pt6_2)
   D-Glucose 6-phosphate [extracellular space] + 2 phosphate [cytosol] → D-Glucose 6-phosphate [cytosol] + 2 phosphate [extracellular space]
   Genes: SEVCU045_RS09595

66. Galactitol transport via PEP:Pyr PTS (GALTpts)
   galactitol [extracellular space] + Phosphoenolpyruvate [cytosol] → Galactitol 1-phosphate [cytosol] + Pyruvate [cytosol]
   Genes: SEVCU045_RS04930 and unknown genes

67. D-glucosamine transport via PEP:Pyr PTS (GAMpts)
   D-Glucosamine [extracellular space] + Phosphoenolpyruvate [cytosol] → D-Glucosamine 6-phosphate [cytosol] + Pyruvate [cytosol]
   Genes: SEVCU045_RS04930 and unknown gene

68. gbbtn[c] ABC transport (GBBTNabc)
   ATP [cytosol] + gamma-butyrobetaine [extracellular space] + H2O [cytosol] → ADP [cytosol] + gamma-butyrobetaine [cytosol] + H+ [cytosol] + phosphate [cytosol]
   Genes: unknown gene and SEVCU045_RS10540 and unknown gene

69. Glycoaldehydye reversible transport (GCALDt)
   glycolaldehyde [extracellular space] ⇌ glycolaldehyde [cytosol]

70. D-gluconate transport via proton symport, reversible (GLCNt2r)
   D-gluconate [extracellular space] + H+ [extracellular space] ⇌ D-gluconate [cytosol] + H+ [cytosol]
   Genes: SEVCU045_RS02375

71. D-glucose transport via ABC system (GLCabc), EC 3.6.3.17
   ATP [cytosol] + D-glucose [extracellular space] + H2O [cytosol] → ADP [cytosol] + D-glucose [cytosol] + H+ [cytosol] + phosphate [cytosol]
   Genes: SEVCU045_RS04650

72. D-glucose transport via PEP:Pyr PTS (GLCpts)
   D-glucose [extracellular space] + Phosphoenolpyruvate [cytosol] → D-Glucose 6-phosphate [cytosol] + Pyruvate [cytosol]
   Genes: (SEVCU045_RS00690 and SEVCU045_RS00690 and (SEVCU045_RS04620 or SEVCU045_RS00690)) or ((SEVCU045_RS04620 or SEVCU045_RS00690) and unknown gene and SEVCU045_RS00690 and SEVCU045_RS04930 and SEVCU045_RS00690)

73. L-glutamate transport via ABC system (GLUabc), EC 3.6.3.21
   ATP [cytosol] + L-glutamate [extracellular space] + H2O [cytosol] → ADP [cytosol] + L-glutamate [cytosol] + H+ [cytosol] + phosphate [cytosol]
   Genes: SEVCU045_RS01675

74. L-glutamate transport via proton symport, reversible (GLUt2r)
   L-glutamate [extracellular space] + H+ [extracellular space] ⇌ L-glutamate [cytosol] + H+ [cytosol]
   Genes: SEVCU045_RS02740

75. Glycyl-L-asparagine transport via ABC system (GLYASNabc)
   ATP [cytosol] + Glycyl-L-asparagine [extracellular space] + H2O [cytosol] → ADP [cytosol] + Glycyl-L-asparagine [cytosol] + H+ [cytosol] + phosphate [cytosol]
   Genes: SEVCU045_RS10795 or SEVCU045_RS10805 or SEVCU045_RS10800 or SEVCU045_RS05460 or SEVCU045_RS10790

76. Glycyl-L-aspartate transport via ABC system (GLYASPabc)
   ATP [cytosol] + Glycyl-L-aspartate [extracellular space] + H2O [cytosol] → ADP [cytosol] + Glycyl-L-aspartate [cytosol] + H+ [cytosol] + phosphate [cytosol]
   Genes: SEVCU045_RS10795 or SEVCU045_RS10805 or SEVCU045_RS10800 or SEVCU045_RS05460 or SEVCU045_RS10790

77. Glycine betaine transport via ABC system (GLYBabc)
   ATP [cytosol] + glycine betaine [extracellular space] + H2O [cytosol] → ADP [cytosol] + glycine betaine [cytosol] + H+ [cytosol] + phosphate [cytosol]
   Genes: (unknown gene and SEVCU045_RS10540 and unknown gene) or SEVCU045_RS10540

78. Glycine betaine transport via proton symport, reversible (GLYBt2r)
   glycine betaine [extracellular space] + H+ [extracellular space] ⇌ glycine betaine [cytosol] + H+ [cytosol]
   Genes: SEVCU045_RS07765 or SEVCU045_RS09450

79. glycerol-3-phosphate transport in via proton symport irreversible (GLYC3Pti)
   Glycerol 3-phosphate [extracellular space] + H+ [extracellular space] → Glycerol 3-phosphate [cytosol] + H+ [cytosol]
   Genes: SEVCU045_RS02360 or WP_002469547.1

80. Gly-Cys ABC transporter (GLYCYSabc)
   ATP [cytosol] + Gly-Cys [extracellular space] + H2O [cytosol] → ADP [cytosol] + Gly-Cys [cytosol] + H+ [cytosol] + phosphate [cytosol]
   Genes: SEVCU045_RS10795 or SEVCU045_RS10805 or SEVCU045_RS10800 or SEVCU045_RS05460 or SEVCU045_RS10790

81. Glycerol Transport via Channel (GLYCt)
   Glycerol [cytosol] ⇌ Glycerol [extracellular space]
   Genes: SEVCU045_RS07520

82. Glycyl-L-glutamine transport via ABC system (GLYGLNabc)
   ATP [cytosol] + Glycyl-L-glutamine [extracellular space] + H2O [cytosol] → ADP [cytosol] + Glycyl-L-glutamine [cytosol] + H+ [cytosol] + phosphate [cytosol]
   Genes: SEVCU045_RS10795 or SEVCU045_RS10805 or SEVCU045_RS10800 or SEVCU045_RS05460 or SEVCU045_RS10790

83. Glycyl-L-glutamate transport via ABC system (GLYGLUabc)
   ATP [cytosol] + Glycyl-L-glutamate [extracellular space] + H2O [cytosol] → ADP [cytosol] + Glycyl-L-glutamate [cytosol] + H+ [cytosol] + phosphate [cytosol]
   Genes: SEVCU045_RS10795 or SEVCU045_RS10805 or SEVCU045_RS10800 or SEVCU045_RS05460 or SEVCU045_RS10790

84. Transport of Glycylleucine by the Apical Pept1 Amino Acid Transporters (GLYLEUPEPT1tc)
   Glycylleucine [extracellular space] + H+ [extracellular space] → Glycylleucine [cytosol] + H+ [cytosol]
   Genes: SEVCU045_RS10795 or SEVCU045_RS10805 or SEVCU045_RS10800 or SEVCU045_RS05460 or SEVCU045_RS10790

85. Glycyl-L-methionine transport via ABC system (GLYMETabc)
   ATP [cytosol] + Glycyl-L-methionine [extracellular space] + H2O [cytosol] → ADP [cytosol] + Glycyl-L-methionine [cytosol] + H+ [cytosol] + phosphate [cytosol]
   Genes: SEVCU045_RS10795 or SEVCU045_RS10805 or SEVCU045_RS10800 or SEVCU045_RS05460 or SEVCU045_RS10790

86. Glycyl-L-phenylalanine transport via ABC system (GLYPHEabc)
   ATP [cytosol] + Glycylphenylalanine [extracellular space] + H2O [cytosol] → ADP [cytosol] + Glycylphenylalanine [cytosol] + H+ [cytosol] + phosphate [cytosol]
   Genes: SEVCU045_RS10795 or SEVCU045_RS10805 or SEVCU045_RS10800 or SEVCU045_RS05460 or SEVCU045_RS10790